Terpenoid backbone biosynthesis in Lacticaseibacillus paracasei
Subsystem of Lactobacillus paracasei strain FAM18149 (Tjmoutinho/Lactobacillus), a genome-scale metabolic model of Lacticaseibacillus paracasei. It holds 9 reactions and 10 genes.
The model file names no subsystems; reactions are grouped by the subsystem or pathway that their identifiers have in BiGG, VMH, KEGG or MetaCyc, so a group may be only a fragment of its pathway.

reaction | equation | compartment | EC | gene rule | PMID
ATP:(R)-mevalonate 5-phosphotransferase | ATP + Mevalonic acid ⇌ ADP + H+ + 5-phosphomevalonate | cytosol | 2.7.1.36 | 1597_._136_._peg_._1160 | -
ATP:(R)-5-phosphomevalonate phosphotransferase | ATP + H+ + 5-phosphomevalonate ⇌ ADP + 5-diphosphomevalonate | cytosol | 2.7.4.2 | 1597_._136_._peg_._745 | -
ATP:(R)-5-diphosphomevalonate carboxy-lyase (adding ATP; isopentenyl-diphosphate-forming) | ATP + 5-diphosphomevalonate → ADP + Phosphate + CO2 + Isopentenyldiphosphate | cytosol | 4.1.1.33 | 1597_._136_._peg_._1161 | -
trans,trans-Farnesyl-diphosphate:isopentenyl-diphosphate farnesyltranstransferase | Isopentenyldiphosphate + Farnesyldiphosphate → PPi + H+ + Geranylgeranyl diphosphate | cytosol | 2.5.1.29 | (1597_._136_._peg_._1881 or 1597_._136_._peg_._2008) or 1597_._136_._peg_._2007 | -
Isopentenyl-diphosphate delta3-delta2-isomerase | Isopentenyldiphosphate ⇌ DMAPP | cytosol | 5.3.3.2 | 1597_._136_._peg_._1162 | -
Dimethylallyl-diphosphate:isopentenyl-diphosphate | Isopentenyldiphosphate + DMAPP → PPi + H+ + Geranyldiphosphate | cytosol | 2.5.1.1 | 1597_._136_._peg_._1341 | -
Geranyl-diphosphate:isopentenyl-diphosphate geranyltrans-transferase | Isopentenyldiphosphate + Geranyldiphosphate → PPi + H+ + Farnesyldiphosphate | cytosol | 2.5.1.10 | 1597_._136_._peg_._1341 or 1597_._136_._peg_._1341 | -
Undecaprenyl diphosphate synthase | 8 Isopentenyldiphosphate + Farnesyldiphosphate ⇌ 8 PPi + 8 H+ + Bactoprenyl diphosphate | cytosol | 2.5.1.31 | 1597_._136_._peg_._1285 | -
(R)-Mevalonate:NAD+ oxidoreductase (CoA-acetylating) | 2 NAD + CoA + Mevalonic acid ⇌ 2 NADH + 2 H+ + HMG-CoA | cytosol | 1.1.1.88 | 1597_._136_._peg_._1498 | -

Genes: 1597_._136_._peg_._1881, 1597_._136_._peg_._2008, 1597_._136_._peg_._2007, 1597_._136_._peg_._1162, 1597_._136_._peg_._1161, 1597_._136_._peg_._1160, 1597_._136_._peg_._1498, 1597_._136_._peg_._1341, 1597_._136_._peg_._745, 1597_._136_._peg_._1285